SRR9222088.asm1 (Gibbons-Lab/2021_microbiome_course_data): Arginine and proline metabolism
Organism: an organism or community that the file does not name
38 reactions and 31 genes.
The model file names no subsystems; reactions are grouped by the subsystem or pathway that their identifiers have in BiGG, VMH, KEGG or MetaCyc, so a group may be only a fragment of its pathway.

1. Acetylornithine deacetylase (ACODA), EC 3.5.1.14, 3.5.1.16
   N2-Acetyl-L-ornithine + H2O → Acetate + Ornithine  (cytosol)
   Genes: k141_16_22 or k141_182_11 or k141_229_7 or k141_30_5 or k141_314_21

2. Ornithine carbamoyltransferase (OCBT), EC 2.1.3.3
   Carbamoyl phosphate + Ornithine ⇌ L-Citrulline + H+ + Phosphate  (cytosol)
   Genes: k141_207_62 or k141_341_14 or (k141_207_62 and k141_341_14)

3. Argininosuccinate synthase (ARGSS), EC 6.3.4.5
   L-Aspartate + ATP + L-Citrulline → AMP + N(omega)-(L-Arginino)succinate + H+ + Diphosphate  (cytosol)
   Genes: k141_27_17 or k141_340_13

4. Argininosuccinate lyase (ARGSL), EC 4.3.2.1
   N(omega)-(L-Arginino)succinate ⇌ L-Arginine + Fumarate  (cytosol)
   Genes: k141_27_17 or k141_340_13

5. Arginine decarboxylase (ARGDC), EC 4.1.1.19
   L-Arginine + H+ → Agmatine + CO2  (cytosol)
   Genes: k141_30_60 or k141_78_10

6. Agmatinase (AGMT), EC 3.5.3.11
   Agmatine + H2O → Putrescine + Urea  (cytosol)
   Genes: k141_210_22

7. Spermidine synthase (SPMS), EC 2.5.1.16
   S-Adenosylmethioninamine + Putrescine → 5-Methylthioadenosine + H+ + Spermidine  (cytosol)
   Genes: k141_120_37

8. Methylthioadenosine nucleosidase (MTAN), EC 3.2.2.16, 3.2.2.9
   5-Methylthioadenosine + H2O → 5-Methylthio-D-ribose + Adenine  (cytosol)
   Genes: k141_236_8

9. 5-methylthioribose kinase (MTRK), EC 2.7.1.100
   5-Methylthio-D-ribose + ATP → 5-Methylthio-5-deoxy-D-ribose 1-phosphate + ADP + H+  (cytosol)
   Genes: k141_153_19

10. 5-methylthioribose-1-phosphate isomerase (MTRI), EC 5.3.1.23
   5-Methylthio-5-deoxy-D-ribose 1-phosphate ⇌ 5-Methylthio-5-deoxy-D-ribulose 1-phosphate  (cytosol)
   Genes: k141_153_19

11. 5-Methylthio-5-deoxy-D-ribulose 1-phosphate dehydratase (MDRPD), EC 4.2.1.109
   5-Methylthio-5-deoxy-D-ribulose 1-phosphate → 2,3-diketo-5-methylthio-1-phosphopentane + H2O  (cytosol)

12. 5  methylthioadenosine phosphorylase (MTAP), EC 2.4.2.28
   5-Methylthioadenosine + Phosphate → 5-Methylthio-5-deoxy-D-ribose 1-phosphate + Adenine  (cytosol)
   Genes: k141_298_6

13. L Arginine pyruvate transaminase (ARUH), EC 2.6.1.84
   L-Arginine + Pyruvate ⇌ 2-Oxoarginine + L-Alanine  (cytosol)
   Genes: k141_241_10

14. Ornithine carbamoyltransferase  catabolic (OCBT2i)
   L-Citrulline + H+ + Phosphate → Carbamoyl phosphate + Ornithine  (cytosol)
   Genes: k141_207_62

15. Ornithine Decarboxylase (ORNDC), EC 4.1.1.17
   H+ + Ornithine → CO2 + Putrescine  (cytosol)
   Genes: k141_30_60

16. Ornithine transaminase (ORNTA), EC 2.6.1.13
   2-Oxoglutarate + Ornithine ⇌ L-Glutamate 5-semialdehyde + L-Glutamate  (cytosol)
   Genes: k141_341_15

17. L-glutamate 5-semialdehyde dehydratase (spontaneous) (G5SADs)
   L-Glutamate 5-semialdehyde → 1-Pyrroline-5-carboxylate + H2O + H+  (cytosol)
   Genes: none (spontaneous)

18. Pyrroline-5-carboxylate reductase (P5CR), EC 1.5.1.2
   1-Pyrroline-5-carboxylate + 2 H+ + Nicotinamide adenine dinucleotide phosphate - reduced → Nicotinamide adenine dinucleotide phosphate + L-Proline  (cytosol)
   Genes: k141_301_20

19. Pyrroline-5-carboxylate reductase(nadh) (P5CRx), EC 1.5.1.2, 1.5.99.8
   1-Pyrroline-5-carboxylate + 2 H+ + Nicotinamide adenine dinucleotide - reduced → Nicotinamide adenine dinucleotide + L-Proline  (cytosol)
   Genes: k141_301_20

20. N-acetylglutamate synthase (ACGS), EC 2.3.1.1
   Acetyl-CoA + L-Glutamate → N-Acetyl-L-glutamate + Coenzyme A + H+  (cytosol)
   Genes: k141_258_84 or k141_30_5

21. Acetylglutamate kinase (ACGK), EC 2.7.2.8
   N-Acetyl-L-glutamate + ATP → N-Acetyl-L-glutamyl 5-phosphate + ADP  (cytosol)
   Genes: k141_0_27

22. N-acetyl-g-glutamyl-phosphate reductase (AGPR), EC 1.2.1.38
   N-Acetyl-L-glutamate 5-semialdehyde + Nicotinamide adenine dinucleotide phosphate + Phosphate ⇌ N-Acetyl-L-glutamyl 5-phosphate + H+ + Nicotinamide adenine dinucleotide phosphate - reduced  (cytosol)
   Genes: k141_133_17

23. Acetylornithine transaminase (ACOTA), EC 2.6.1.11
   N2-Acetyl-L-ornithine + 2-Oxoglutarate ⇌ N-Acetyl-L-glutamate 5-semialdehyde + L-Glutamate  (cytosol)
   Genes: k141_194_16 or k141_341_15

24. Glutamate 5-kinase (GLU5K), EC 2.7.2.11
   ATP + L-Glutamate → ADP + L-Glutamate 5-phosphate  (cytosol)
   Genes: k141_30_25 or k141_314_10

25. Glutamate-5-semialdehyde dehydrogenase (G5SD), EC 1.2.1.41
   L-Glutamate 5-phosphate + H+ + Nicotinamide adenine dinucleotide phosphate - reduced → L-Glutamate 5-semialdehyde + Nicotinamide adenine dinucleotide phosphate + Phosphate  (cytosol)
   Genes: k141_314_10

26. Glutamate 5 semialdehyde dehydrogenase (G5SD2), EC 1.2.1.41
   L-Glutamate 5-phosphate + H+ + Nicotinamide adenine dinucleotide - reduced → L-Glutamate 5-semialdehyde + Nicotinamide adenine dinucleotide + Phosphate  (cytosol)
   Genes: k141_314_10

27. 2-keto-4-methylthiobutyrate transamination (UNK3), EC 2.6.1.5, 2.6.1.57
   2-keto-4-methylthiobutyrate + L-Glutamate → 2-Oxoglutarate + L-Methionine  (cytosol)
   Genes: k141_30_58

28. 4-aminobutyrate transaminase (ABTA), EC 2.6.1.19
   4-Aminobutanoate + 2-Oxoglutarate → L-Glutamate + Succinic semialdehyde  (cytosol)
   Genes: k141_194_16 or k141_341_15

29. L erythro 4 Hydroxyglutamate2 oxoglutarate aminotransferase (EHGLAT), EC 2.6.1.23
   2-Oxoglutarate + L erythro 4 Hydroxyglutamate → 4 Hydroxy 2 oxoglutarate + L-Glutamate  (cytosol)
   Genes: k141_207_31 or k141_241_10 or k141_30_58

30. Adenosylmethionine decarboxylase (ADMDC), EC 4.1.1.50
   S-Adenosyl-L-methionine + H+ → S-Adenosylmethioninamine + CO2  (cytosol)

31. Aminopeptidase (pro-gly) (AMPTASEPG)
   H2O + L-Prolinylglycine → Glycine + L-Proline  (cytosol)
   Genes: k141_301_1 or k141_44_81

32. Arginine decarboxylase (ARGDCpp), EC 4.1.1.19
   L-Arginine + H+ → Agmatine + CO2  (periplasm)
   Genes: k141_78_10

33. Carbamoyl-phosphate synthase (glutamine-hydrolysing) (CBPS), EC 6.3.5.5
   2 ATP + L-Glutamine + H2O + Bicarbonate → 2 ADP + Carbamoyl phosphate + L-Glutamate + 2 H+ + Phosphate  (cytosol)
   Genes: k141_207_59 or k141_207_61 or (k141_207_59 and k141_207_61)

34. L hydroxyproline reductase  NAD (HPROa), EC 1.5.1.12, 1.5.1.2
   L 1 Pyrroline 3 hydroxy 5 carboxylate + 2 H+ + Nicotinamide adenine dinucleotide - reduced → Trans 4 Hydroxy L proline + Nicotinamide adenine dinucleotide  (cytosol)
   Genes: k141_301_20

35. L hydroxyproline reductase  NADP (HPROb), EC 1.5.1.12, 1.5.1.2
   L 1 Pyrroline 3 hydroxy 5 carboxylate + 2 H+ + Nicotinamide adenine dinucleotide phosphate - reduced ⇌ Trans 4 Hydroxy L proline + Nicotinamide adenine dinucleotide phosphate  (cytosol)
   Genes: k141_301_20

36. L-1-pyrroline-3-hydroxy-5-carboxylate dehydrogenase (PHCD), EC 1.2.1.88, 1.5.1.12
   L 1 Pyrroline 3 hydroxy 5 carboxylate + 2 H2O + Nicotinamide adenine dinucleotide → L erythro 4 Hydroxyglutamate + H+ + Nicotinamide adenine dinucleotide - reduced  (cytosol)

37. PY5CCR
   L 1 Pyrroline 3 hydroxy 5 carboxylate + Nicotinamide adenine dinucleotide - reduced + 2 H+ → Trans 4 Hydroxy L proline + Nicotinamide adenine dinucleotide  (cytosol)
   Genes: k141_301_20

38. PY5CCR2
   L 1 Pyrroline 3 hydroxy 5 carboxylate + Nicotinamide adenine dinucleotide phosphate - reduced + 2 H+ → Trans 4 Hydroxy L proline + Nicotinamide adenine dinucleotide phosphate  (cytosol)
   Genes: k141_301_20